One subsystem of AGORA 1.03 Enterococcus asini ATCC 700915, a genome-scale metabolic model of Enterococcus asini ATCC 700915: 5 reactions and 2 genes.

reaction | equation | compartment | EC | gene rule | PMID
arabinotriose arabinosidase | Arabinotriose + 2 H2O → 3 L-arabinose | extracellular space | - | g.30358.CDS.1012 | -
Alpha-galactosidase (EC 3.2.1.22) | H2O + mannotriose (beta-1,4) ⇌ D-Galactose + Melibiose | cytosol | - | g.30358.CDS.1857 | -
a-galactosidase (stachyose) | H2O + Stachyose ⇌ D-Galactose + Raffinose | cytosol | - | g.30358.CDS.1857 | -
Raffinose galactohydrolase | H2O + Raffinose → D-Galactose + Sucrose | cytosol | 3.2.1, 3.2.1.22 | g.30358.CDS.1857 | -
a-galactosidase (melibiose) | H2O + Melibiose → D-Galactose + D-glucose | cytosol | 3.2.1.22 | g.30358.CDS.1857 | -

Subsystem: Plant polysaccharide degradation